AGORA 1.03 Eubacterium biforme DSM 3989: Reactions with no subsystem
Organism: Eubacterium biforme DSM 3989
3 reactions and 15 genes.

1. ATP synthase (four protons for one ATP)
   ADP [cytosol] + 4 H+ [extracellular space] + phosphate [cytosol] -> ATP [cytosol] + H2O [cytosol] + 3 H+ [cytosol]
   Genes: (518637.5.peg.1689 and 518637.5.peg.1690 and 518637.5.peg.1691 and 518637.5.peg.1692 and 518637.5.peg.1693 and 518637.5.peg.1694 and 518637.5.peg.1695) or (518637.5.peg.754 and 518637.5.peg.755 and 518637.5.peg.756 and 518637.5.peg.757 and 518637.5.peg.758 and 518637.5.peg.759 and 518637.5.peg.760 and 518637.5.peg.761)

2. hydrogen:ferredoxin oxidoreductase
   Reduced ferredoxin -> Oxidized ferredoxin + Hydrogen  (cytosol)

3. biomass525
   0.0078094 acyl carrier protein + 0.092476 Peptidoglycan polymer (n subunits) + 0.50006 L-alanine + 0.0078094 S-Adenosyl-L-methionine + 0.28827 L-argininium(1+) + 0.23468 L-asparagine + 0.23468 L-aspartate(1-) + 40.1701 ATP + 0.0078094 calcium(2+) + 0.0078094 Chloride + 0.0078094 CoA + 0.0078094 Co2+ + 0.12988 CTP + 0.0078094 Cu2+ + 0.08898 L-cysteine + 0.011747 dATP + 0.011747 dCTP + 0.011747 dGTP + DNA replication + 0.011747 dTTP + 0.0078094 FAD + 0.0078094 Fe2+ + 0.0078094 Fe3+ + 0.25601 L-glutamine + 0.25601 L-glutamate(1-) + 0.5958 Glycine + 0.2091 GTP + 34.7965 H2O + 0.092623 L-histidine + 0.28255 L-isoleucine + 0.0078094 potassium + 0.43866 L-leucine + 0.33355 L-lysinium(1+) + 0.14934 L-methionine + 0.0078094 magnesium + 0.0078094 Mn2+ + 0.0078094 NAD+ + 0.0078094 NADP+ + 0.18056 L-phenylalanine + 0.21543 L-proline + Protein biosynthesis + 0.0078094 Pyridoxal 5-phosphate + 0.0078094 Riboflavin + RNA transcription + 0.2097 L-serine + 0.0078094 sulfate + 0.24665 L-threonine + 0.055157 L-tryptophan + 0.13425 L-tyrosine + 0.092476 Undecaprenyl diphosphate + 0.14027 UTP + 0.4116 L-valine + 0.0078094 Zinc -> 0.092476 Peptidoglycan polymer (n-1 subunits) + 40 ADP + 0.0078094 apoprotein + Produced biomass + 40 H+ + 39.9922 phosphate + 0.6024 Diphosphate  (cytosol)